# Phosphatidylcholine Biosynthesis PC(20:4(5Z,8Z,11Z,14Z)/15:0) (PW132764)

Organism: Mus musculus
Category: Metabolic
Propagated by homology from PW015581

## Summary
Phosphatidylcholines (PC) are a class of phospholipids that incorporate a phosphocholine headgroup into a diacylglycerol backbone. They are the most abundant phospholipid in eukaryotic cell membranes and has both structural and signalling roles. In eukaryotes, there exist two phosphatidylcholine biosynthesis pathways: the Kennedy pathway and the methylation pathway. The Kennedy pathway begins with the direct phosphorylation of free choline into phosphocholine followed by conversion into CDP-choline and subsequently phosphatidylcholine. It is the major synthesis route in animals. The methylation pathway involves the 3 successive methylations of phosphatidylethanolamine to form phosphatidylcholine. The first reaction of the Kennedy pathway involves the cytosol-localized enzyme choline/ethanolamine kinase catalyzing the conversion of choline into phosphocholine. Second, choline-phosphate cytidylyltransferase, localized to the endoplasmic reticulum membrane, catalyzes the conversion of phosphocholine to CDP-choline. Last, choline/ethanolaminephosphotransferase catalyzes phosphatidylcholine biosynthesis from CDP-choline. It requires either magnesium or manganese ions as cofactors. A parallel Kennedy pathway forms phosphatidylethanolamine from ethanolamine - the only difference being a different enzyme, ethanolamine-phosphate cytidylyltransferase, catalyzing the second step. Phosphatidylethanolamine is also synthesized from phosphatidylserine in the mitochondrial membrane by phosphatidylserine decarboxylase. Phosphatidylethanolamine funnels into the methylation pathway in which phosphatidylethanolamine N-methyltransferase (PEMT) then catalyzes three sequential N-methylation steps to convert phosphatidylethanolamine to phosphatidylcholine. PEMT uses S-adenosyl-L-methionine as a methyl donor.

## Proteins
Ethanolamine-phosphate cytidylyltransferase (Pcyt2, Q922E4); Phosphatidylethanolamine N-methyltransferase (Pemt, Q61907); Phosphatidylethanolamine N-methyltransferase (Pemt, Q8R0I1); Choline-phosphate cytidylyltransferase; Choline/ethanolamine kinase; Choline/EthanolaminePhosphoTransferase

## Genes in the diagram
Chka, Cept1

## Metabolites
Adenosine diphosphate; Adenosine triphosphate; Carbon dioxide; CDP-Choline; CDP-ethanolamine; Choline; Cytidine monophosphate; Cytidine triphosphate; DG(20:4(5Z,8Z,11Z,14Z)/15:0/0:0); Ethanolamine; Hydrogen Ion; O-Phosphoethanolamine; PC(20:4(5Z,8Z,11Z,14Z)/15:0); PE(20:4(5Z,8Z,11Z,14Z)/15:0); PE-NMe(20:4(5Z,8Z,11Z,14Z)/15:0); PE-NMe2(20:4(5Z,8Z,11Z,14Z)/15:0); Phosphorylcholine; PS(20:4(5Z,8Z,11Z,14Z)/15:0); Pyrophosphate; S-Adenosylhomocysteine; S-Adenosylmethionine

## Reactions among these elements
1. Ethanolamine + Adenosine triphosphate => O-Phosphoethanolamine + Adenosine diphosphate + Hydrogen Ion; catalysed by Choline/ethanolamine kinase (Chka)
2. Cytidine triphosphate + O-Phosphoethanolamine => Pyrophosphate + CDP-ethanolamine; catalysed by Ethanolamine-phosphate cytidylyltransferase (Pcyt2)
3. CDP-ethanolamine + DG(20:4(5Z,8Z,11Z,14Z)/15:0/0:0) => Cytidine monophosphate + PE(20:4(5Z,8Z,11Z,14Z)/15:0); catalysed by Choline/ethanolaminephosphotransferase
4. S-Adenosylmethionine + PE(20:4(5Z,8Z,11Z,14Z)/15:0) => S-Adenosylhomocysteine + PE-NMe(20:4(5Z,8Z,11Z,14Z)/15:0); catalysed by Phosphatidylethanolamine N-methyltransferase
5. PE-NMe(20:4(5Z,8Z,11Z,14Z)/15:0) + S-Adenosylmethionine => PE-NMe2(20:4(5Z,8Z,11Z,14Z)/15:0) + S-Adenosylhomocysteine; catalysed by Phosphatidylethanolamine N-methyltransferase
6. S-Adenosylmethionine + PE-NMe2(20:4(5Z,8Z,11Z,14Z)/15:0) => S-Adenosylhomocysteine + PC(20:4(5Z,8Z,11Z,14Z)/15:0); catalysed by Phosphatidylethanolamine N-methyltransferase
7. Choline + Adenosine triphosphate => Phosphorylcholine + Adenosine diphosphate; catalysed by Choline/ethanolamine kinase (Chka)
8. Phosphorylcholine + Cytidine triphosphate + Hydrogen Ion => CDP-Choline + Pyrophosphate; catalysed by Choline-phosphate cytidylyltransferase (Pcyt1a)
9. CDP-Choline + DG(20:4(5Z,8Z,11Z,14Z)/15:0/0:0) => Cytidine monophosphate + Hydrogen Ion + PC(20:4(5Z,8Z,11Z,14Z)/15:0); catalysed by Choline/ethanolaminephosphotransferase
10. PS(20:4(5Z,8Z,11Z,14Z)/15:0) => PE(20:4(5Z,8Z,11Z,14Z)/15:0) + Carbon dioxide; catalysed by Phosphatidylserine decarboxylase